Path2Models BMID000000141118: Phenylpropanoid biosynthesis
Organism: Rhodoferax ferrireducens (strain DSM 15236 / ATCC BAA-621 / T118)
3 reactions and 4 genes.
The model assigns no subsystems; reactions are grouped by the KEGG pathway of their KEGG reaction, so a group may be only a fragment of its pathway. Arrows are two-way because the pipeline did not curate directions.

1. beta-D-Glucosyl-2-coumarinate glucohydrolase (MNXR942_i), EC 3.2.1.21
   H2O + cis-beta-D-glucosyl-2-hydroxycinnamate ⇌ cis-2-coumarate + D-glucopyranose  (intracellular)
   Genes: Rfer_1102 or Rfer_1111 or Rfer_1113
   KEGG R04998

2. R04999 (MNXR15869_i)
   H2O + coumarin ⇌ H(+) + cis-2-coumarate  (intracellular)
   KEGG R04999

3. Ferulate:CoA ligase (AMP-forming) (MNXR2251_i), EC 6.2.1.12, 6.2.1.34
   diphosphate(3-) + AMP + feruloyl-CoA ⇌ CoA + ATP + ferulate  (intracellular)
   Genes: MetaCyc_GHU9_274_MONOMER
   KEGG R02194